Reactions with no subsystem in an organism or community that the file does not name
Subsystem of NGO_556 (aimeepotter/Gc_GENRE_2022), a genome-scale metabolic model of an organism or community that the file does not name. It holds 108 reactions and 70 genes.

1. AGPAT141b
   1-tetradecanoyl-sn-glycerol-3-phosphate + cis-octadec-7-enoyl-acyl-carrier-protein-n-C181 -> acyl-carrier-protein + 1-tetradecanoyl-2-octadeca-cis-7-enoyl-sn-glycerol-3-phosphate  (cytosol)
   Genes: NGO2069 or NGO0611

2. ACPH
   acyl-carrier-protein + H2O -> Pantetheine-4-phosphate  (cytosol)
   Genes: Orphan

3. DASYN141b
   CTP + H + 1-tetradecanoyl-2-octadeca-cis-7-enoyl-sn-glycerol-3-phosphate -> cdp-1-dodecanoyl-2-hexadeca-trans-9-enoyl-sn-glycerol + Diphosphate  (cytosol)
   Genes: NGO1798

4. PGSA141b
   cdp-1-dodecanoyl-2-hexadeca-trans-9-enoyl-sn-glycerol + Glycerol-3-phosphate -> CMP + H + Phosphatidylglycerophosphate-1-dodecanoyl-2-hexadeca-trans-9-enoyl-n-141b  (cytosol)
   Genes: NGO1247

5. PGPP141b
   H2O + Phosphatidylglycerophosphate-1-dodecanoyl-2-hexadeca-trans-9-enoyl-n-141b -> Phosphatidylglycerol-1-dodecanoyl-2-hexadeca-trans-9-enoyl-n-141b + Phosphate  (cytosol)
   Genes: NGO1574

6. PSSA141b
   cdp-1-dodecanoyl-2-hexadeca-trans-9-enoyl-sn-glycerol + L-Serine -> CMP + H + ps141b  (cytosol)
   Genes: NGO0586

7. PSD141b
   H + ps141b + 1e-07 Pyridoxal-5-phosphate -> CO2 + pe141b  (cytosol)
   Genes: NGO1206

8. AGPAT160a
   1-hexadecanoyl-sn-glycerol-3-phosphate + Dodecanoyl-ACP-n-C120ACP -> acyl-carrier-protein + 1-hexadecanoyl-2-dodecanoyl-sn-glycerol-3-phosphate  (cytosol)
   Genes: NGO2069 or NGO0611

9. DASYN160a
   CTP + H + 1-hexadecanoyl-2-dodecanoyl-sn-glycerol-3-phosphate -> cdp-1-hexadecanoyl-2-dodecanoyl-sn-glycerol + Diphosphate  (cytosol)
   Genes: NGO1798

10. PGSA160a
   cdp-1-hexadecanoyl-2-dodecanoyl-sn-glycerol + Glycerol-3-phosphate -> CMP + H + Phosphatidylglycerophosphate-1-hexadecanoyl-2-dodecanoyl-n-160a  (cytosol)
   Genes: NGO1247

11. PGPP160a
   H2O + Phosphatidylglycerophosphate-1-hexadecanoyl-2-dodecanoyl-n-160a -> Phosphatidylglycerol-1-hexadecanoyl-2-dodecanoyl-n-160a + Phosphate  (cytosol)
   Genes: NGO1574

12. PSSA160a
   cdp-1-hexadecanoyl-2-dodecanoyl-sn-glycerol + L-Serine -> CMP + H + ps160a  (cytosol)
   Genes: NGO0586

13. PSD160a
   H + ps160a + 1e-07 Pyridoxal-5-phosphate -> CO2 + pe160a  (cytosol)
   Genes: NGO1206

14. AGPAT160b
   1-hexadecanoyl-sn-glycerol-3-phosphate + Myristoyl-ACP-n-C140ACP -> acyl-carrier-protein + 1-hexadecanoyl-2-myristoyl-sn-glycerol-3-phosphate  (cytosol)
   Genes: NGO2069 or NGO0611

15. DASYN160b
   CTP + H + 1-hexadecanoyl-2-myristoyl-sn-glycerol-3-phosphate -> cdp-1-hexadecanoyl-2-myristoyl-sn-glycerol + Diphosphate  (cytosol)
   Genes: NGO1798

16. PGSA160b
   cdp-1-hexadecanoyl-2-myristoyl-sn-glycerol + Glycerol-3-phosphate -> CMP + H + Phosphatidylglycerophosphate-1-hexadecanoyl-2-myristoyl-n-160b  (cytosol)
   Genes: NGO1247

17. PGPP160b
   H2O + Phosphatidylglycerophosphate-1-hexadecanoyl-2-myristoyl-n-160b -> Phosphatidylglycerol-1-hexadecanoyl-2-myristoyl-n-160b + Phosphate  (cytosol)
   Genes: NGO1574

18. PSSA160b
   cdp-1-hexadecanoyl-2-myristoyl-sn-glycerol + L-Serine -> CMP + H + ps160b  (cytosol)
   Genes: NGO0586

19. PSD160b
   H + ps160b + 1e-07 Pyridoxal-5-phosphate -> CO2 + pe160b  (cytosol)
   Genes: NGO1206

20. AGPAT160e
   1-hexadecanoyl-sn-glycerol-3-phosphate + Octadecanoyl-ACP-n-C180ACP -> acyl-carrier-protein + 1-hexadecanoyl-2-octadecanoyl-sn-glycerol-3-phosphate  (cytosol)
   Genes: NGO2069 or NGO0611

21. DASYN160e
   CTP + H + 1-hexadecanoyl-2-octadecanoyl-sn-glycerol-3-phosphate -> cdp-1-2-dihexadec-trans-9-enoyl-sn-glycerol + Diphosphate  (cytosol)
   Genes: NGO1798

22. PGSA160e
   cdp-1-2-dihexadec-trans-9-enoyl-sn-glycerol + Glycerol-3-phosphate -> CMP + H + Phosphatidylglycerophosphate-1-2-dihexadec-trans-9-enoyl-n-160e  (cytosol)
   Genes: NGO1247

23. PGPP160e
   H2O + Phosphatidylglycerophosphate-1-2-dihexadec-trans-9-enoyl-n-160e -> Phosphatidylglycerol-1-2-dihexadec-trans-9-enoyl-n-160e + Phosphate  (cytosol)
   Genes: NGO1574

24. PSSA160e
   cdp-1-2-dihexadec-trans-9-enoyl-sn-glycerol + L-Serine -> CMP + H + ps160e  (cytosol)
   Genes: NGO0586

25. PSD160e
   H + ps160e + 1e-07 Pyridoxal-5-phosphate -> CO2 + pe160e  (cytosol)
   Genes: NGO1206

26. AMPTASEAGl
   L-alanine-D-glutamate + H2O -> L-Alanine + D-Glutamate  (cytosol)
   Genes: NGO0158

27. PROTS
   0.801362 L-Alanine + 0.326224 L-Arginine + 0.25161 L-Asparagine + 0.328506 L-Aspartate + 22.72 ATP + 0.060692 L-Cysteine + 0.246224 L-Glutamine + 0.417927 L-Glutamate + 0.632003 Glycine + 17.14 H2O + 0.101131 L-Histidine + 0.2919 L-Isoleucine + 0.472627 L-Leucine + 0.351058 L-Lysine + 0.102311 L-Methionine + 0.199025 L-Phenylalanine + 0.24645 L-Proline + 0.298591 L-Serine + 0.289017 L-Threonine + 0.068948 L-Tryptophan + 0.14273 L-Tyrosine + 0.43927 L-Valine <-> 22.72 ADP + 17.14 H + 22.72 Phosphate + 5.55 protein  (cytosol)

28. Nm_Baart_biomass
   0.000223 10-Formyltetrahydrofolate [cytosol] + 0.000223 2-Octaprenyl-6-hydroxyphenol [cytosol] + 0.000223 S-Adenosyl-L-methionine [cytosol] + 52.84 ATP [cytosol] + 0.004737 Calcium [cytosol] + 0.004737 Chloride [cytosol] + 0.000576 Coenzyme-A [cytosol] + 0.003158 Co2 [cytosol] + 0.003158 Cu2 [cytosol] + 0.0798 DNA [cytosol] + 0.000223 Flavin-adenine-dinucleotide-oxidized [cytosol] + 0.007106 Fe2 [cytosol] + 0.007106 Fe3 [cytosol] + 52.84 H2O [cytosol] + 0.1776 potassium [cytosol] + 0.1483 lipid_NM [periplasm] + 0.013702 mature lps, immunotype 3 [extracellular space] + 0.007895 magnesium [cytosol] + 0.000223 5-10-Methylenetetrahydrofolate [cytosol] + 0.003158 Mn2 [cytosol] + 0.003158 Molybdate-MoO4 [cytosol] + 0.001831 Nicotinamide-adenine-dinucleotide [cytosol] + 0.000447 Nicotinamide-adenine-dinucleotide-phosphate [cytosol] + 0.011843 Ammonium [cytosol] + 0.1389 pepglycan_NM [periplasm] + 0.000223 Protoheme [cytosol] + 5.55 protein [cytosol] + 0.0077376 Putrescine [cytosol] + 0.000223 Pyridoxal-5-phosphate [cytosol] + 0.000223 Riboflavin [cytosol] + 0.4432 RNA c [cytosol] + 0.000223 Siroheme [cytosol] + 0.003948 Sulfate [cytosol] + 0.000223 5-6-7-8-Tetrahydrofolate [cytosol] + 0.000223 Thiamine-diphosphate [cytosol] + 5.5e-05 Undecaprenyl-diphosphate [cytosol] + 0.003158 Zinc [cytosol] -> 52.84 ADP [cytosol] + capminusbiomass [cytosol] + 52.84 H [cytosol] + 52.84 Phosphate [cytosol]

29. Nm_biomass
   0.000223 10-Formyltetrahydrofolate [cytosol] + 0.000223 2-Octaprenyl-6-hydroxyphenol [cytosol] + 0.000223 S-Adenosyl-L-methionine [cytosol] + 52.84 ATP [cytosol] + 0.004737 Calcium [cytosol] + 0.00146 mature capsule (less a diacylglycerophosphate) [extracellular space] + 0.004737 Chloride [cytosol] + 0.000576 Coenzyme-A [cytosol] + 0.003158 Co2 [cytosol] + 0.003158 Cu2 [cytosol] + 0.0798 DNA [cytosol] + 0.000223 Flavin-adenine-dinucleotide-oxidized [cytosol] + 0.007106 Fe2 [cytosol] + 0.007106 Fe3 [cytosol] + 52.84 H2O [cytosol] + 0.1776 potassium [cytosol] + 0.1483 lipid_NM [periplasm] + 0.013702 mature lps, immunotype 3 [extracellular space] + 0.007895 magnesium [cytosol] + 0.000223 5-10-Methylenetetrahydrofolate [cytosol] + 0.003158 Mn2 [cytosol] + 0.003158 Molybdate-MoO4 [cytosol] + 0.001831 Nicotinamide-adenine-dinucleotide [cytosol] + 0.000447 Nicotinamide-adenine-dinucleotide-phosphate [cytosol] + 0.011843 Ammonium [cytosol] + 0.1389 pepglycan_NM [periplasm] + 0.000223 Protoheme [cytosol] + 5.55 protein [cytosol] + 0.0077376 Putrescine [cytosol] + 0.000223 Pyridoxal-5-phosphate [cytosol] + 0.000223 Riboflavin [cytosol] + 0.4432 RNA c [cytosol] + 0.000223 Siroheme [cytosol] + 0.003948 Sulfate [cytosol] + 0.000223 5-6-7-8-Tetrahydrofolate [cytosol] + 0.000223 Thiamine-diphosphate [cytosol] + 5.5e-05 Undecaprenyl-diphosphate [cytosol] + 0.003158 Zinc [cytosol] -> 52.84 ADP [cytosol] + Biomass: total [cytosol] + 52.84 H [cytosol] + 52.84 Phosphate [cytosol]

30. Nm_Ess_biomass
   0.000223 10-Formyltetrahydrofolate [cytosol] + 0.000223 2-Octaprenyl-6-hydroxyphenol [cytosol] + 0.000223 S-Adenosyl-L-methionine [cytosol] + 52.84 ATP [cytosol] + 0.004737 Calcium [cytosol] + 0.004737 Chloride [cytosol] + 0.000576 Coenzyme-A [cytosol] + 0.003158 Co2 [cytosol] + 0.003158 Cu2 [cytosol] + 0.0798 DNA [cytosol] + 0.1483 esslipid_NM [periplasm] + 0.000223 Flavin-adenine-dinucleotide-oxidized [cytosol] + 0.007106 Fe2 [cytosol] + 0.007106 Fe3 [cytosol] + 52.84 H2O [cytosol] + 0.1776 potassium [cytosol] + 0.007895 magnesium [cytosol] + 0.000223 5-10-Methylenetetrahydrofolate [cytosol] + 0.003158 Mn2 [cytosol] + 0.003158 Molybdate-MoO4 [cytosol] + 0.001831 Nicotinamide-adenine-dinucleotide [cytosol] + 0.000447 Nicotinamide-adenine-dinucleotide-phosphate [cytosol] + 0.011843 Ammonium [cytosol] + 0.1389 pepglycan_NM [periplasm] + 0.000223 Protoheme [cytosol] + 5.55 protein [cytosol] + 0.0077376 Putrescine [cytosol] + 0.000223 Pyridoxal-5-phosphate [cytosol] + 0.000223 Riboflavin [cytosol] + 0.4432 RNA c [cytosol] + 0.000223 Siroheme [cytosol] + 0.003948 Sulfate [cytosol] + 0.000223 5-6-7-8-Tetrahydrofolate [cytosol] + 0.000223 Thiamine-diphosphate [cytosol] + 5.5e-05 Undecaprenyl-diphosphate [cytosol] + 0.003158 Zinc [cytosol] -> 52.84 ADP [cytosol] + essbiomass [cytosol] + 52.84 H [cytosol] + 52.84 Phosphate [cytosol]

31. VPAMT
   3-Methyl-2-oxobutanoate + L-Alanine <-> Pyruvate + L-Valine  (cytosol)
   Genes: NGO0082

32. ASNSYN
   L-Aspartate + ATP + L-Glutamine + H -> ADP + L-Asparagine + L-Glutamate + H2O + Phosphate  (cytosol)
   Genes: NGO1489 and NGO0663 and NGO0662 and NGO0660

33. GLUDy1
   L-Glutamate + H2O + Nicotinamide-adenine-dinucleotide-phosphate <-> 2-Oxoglutarate + H + Nicotinamide-adenine-dinucleotide-phosphate--reduced + Ammonium  (cytosol)
   Genes: NGO1358

34. HGTA
   2-Oxoglutarate + L-erythro-4-Hydroxyglutamate <-> D-4-Hydroxy-2-oxoglutarate + L-Glutamate + H  (cytosol)
   Genes: NGO1452

35. H2AKGAL
   D-4-Hydroxy-2-oxoglutarate -> Glyoxylate + H + Pyruvate  (cytosol)
   Genes: NGO0713

36. PROHX
   2-Oxoglutarate + 1e-07 Fe2 + O2 + L-Proline -> trans-4-Hydroxy-L-proline + CO2 + Succinate  (cytosol)
   Genes: Orphan

37. P3H5CR
   trans-4-Hydroxy-L-proline + Nicotinamide-adenine-dinucleotide-phosphate <-> L-1-Pyrroline-3-hydroxy-5-carboxylate + H + Nicotinamide-adenine-dinucleotide-phosphate--reduced  (cytosol)
   Genes: NGO1905

38. P3H5CD
   L-1-Pyrroline-3-hydroxy-5-carboxylate + 2 H2O + Nicotinamide-adenine-dinucleotide-phosphate <-> L-erythro-4-Hydroxyglutamate + H + Nicotinamide-adenine-dinucleotide-phosphate--reduced  (cytosol)
   Genes: NGO08225

39. 3OAR161x
   3-oxo-cis-palm-5-eoyl-acyl-carrier-protein + H + Nicotinamide-adenine-dinucleotide-phosphate--reduced -> 3hcpalm5eACP + Nicotinamide-adenine-dinucleotide-phosphate  (cytosol)
   Genes: NGO2163 or NGO2163

40. 3HAD161x
   3hcpalm5eACP -> H2O + Abbreviated name t3c5palmeACP_c trans-3-cis-5-palmitoleoyl-acyl-carrier-protein t3c5palmeACP_c trans-3-cis-5-palmitoleoyl-acyl-carrier-protein Name: Full name, dtype: object  (cytosol)
   Genes: NGO1804

41. EAR161a
   H + Nicotinamide-adenine-dinucleotide--reduced + Abbreviated name t3c5palmeACP_c trans-3-cis-5-palmitoleoyl-acyl-carrier-protein t3c5palmeACP_c trans-3-cis-5-palmitoleoyl-acyl-carrier-protein Name: Full name, dtype: object -> cis-hexadec-5-enoyl-acyl-carrier-protein-n-C161 + Nicotinamide-adenine-dinucleotide  (cytosol)
   Genes: NGO1666

42. 3OAS181a
   cis-hexadec-5-enoyl-acyl-carrier-protein-n-C161 + H + Malonyl-acyl-carrier-protein -> 3-oxo-cis-vacc-7-enoyl-acyl-carrier-protein + acyl-carrier-protein + CO2  (cytosol)
   Genes: NGO1763

43. 3OAR181x
   3-oxo-cis-vacc-7-enoyl-acyl-carrier-protein + H + Nicotinamide-adenine-dinucleotide-phosphate--reduced -> R-3-hydroxy-cis-vacc-7-enoyl-acyl-carrier-protein + Nicotinamide-adenine-dinucleotide-phosphate  (cytosol)
   Genes: NGO2163 or NGO2163

44. 3HAD181a
   R-3-hydroxy-cis-vacc-7-enoyl-acyl-carrier-protein -> H2O + trans-3-cis-7-vacceoyl-acyl-carrier-protein  (cytosol)
   Genes: NGO1804

45. GAPD2
   Glyceraldehyde-3-phosphate + Nicotinamide-adenine-dinucleotide + Phosphate -> 3-Phospho-D-glyceroyl-phosphate + H + Nicotinamide-adenine-dinucleotide--reduced  (cytosol)
   Genes: NGO1931

46. GAPD1
   3-Phospho-D-glyceroyl-phosphate + H + Nicotinamide-adenine-dinucleotide-phosphate--reduced -> Glyceraldehyde-3-phosphate + Nicotinamide-adenine-dinucleotide-phosphate + Phosphate  (cytosol)
   Genes: NGO1776

47. NADHQNa
   1e-07 Flavin-adenine-dinucleotide-oxidized [cytosol] + 1e-07 FMN [cytosol] + H [cytosol] + 2 Sodium [cytosol] + Nicotinamide-adenine-dinucleotide--reduced [cytosol] + Ubiquinone-8 [cytosol] -> 2 Sodium [periplasm] + Nicotinamide-adenine-dinucleotide [cytosol] + Ubiquinol-8 [cytosol]
   Genes: NGO1418 and NGO1417 and NGO1416 and NGO1415 and NGO1414 and NGO1413

48. PHEMEFErel
   3 H + 3 Nicotinamide-adenine-dinucleotide-phosphate--reduced + 3 O2 + Protoheme -> Biliverdin + Carbon monoxide + Fe2 + 3 H2O + 3 Nicotinamide-adenine-dinucleotide-phosphate  (cytosol)
   Genes: NGO1318

49. TRDR1
   H + Nicotinamide-adenine-dinucleotide-phosphate--reduced -> Nicotinamide-adenine-dinucleotide-phosphate + Reduced-thioredoxin  (cytosol)
   Genes: NGO0580 and NGO2124

50. DsbD reductase
   fused-thioldisulfide-interchange-protein-oxidized + Reduced-thioredoxin -> fused-thioldisulfide-interchange-protein-reduced + Oxidized-thioredoxin  (cytosol)
   Genes: NGO1923 and NGO0978

51. TRDR2
   H + Nicotinamide-adenine-dinucleotide-phosphate--reduced + Oxidized-thioredoxin -> Nicotinamide-adenine-dinucleotide-phosphate + Reduced-thioredoxin  (cytosol)
   Genes: NGO0580 and NGO2124

52. CTPS3
   CTP + H2O <-> Ammonium + UTP  (cytosol)
   Genes: NGO0421

53. RNAS
   0.286203 ATP + 0.112753 CTP + 0.112753 GTP + 0.620599 H2O + 0.108889 UTP <-> 0.177314 ADP + 0.177314 H + 0.177314 Phosphate + 0.443285 Diphosphate + 0.4432 RNA c  (cytosol)

54. DHPS3
   4-Aminobenzoate + 6-hydroxymethyl-dihydropterin -> Dihydropteroate + H2O  (cytosol)
   Genes: NGO1342

55. DNAS
   0.109511 ATP + 0.019366 dATP + 0.0205434 dCTP + 0.0205434 dGTP + 0.019366 dTTP + 0.18933 H2O <-> 0.109511 ADP + 0.0798 DNA + 0.109511 H + 0.109511 Phosphate + 0.0798188 Diphosphate  (cytosol)

56. FUMR
   1e-08 Flavin-adenine-dinucleotide-oxidized + Fumarate + Ubiquinol-8 -> Ubiquinone-8 + Succinate  (cytosol)
   Genes: NGO0893

57. GARFT2
   N1-5-Phospho-D-ribosyl-glycinamide + H2O + 5-10-Methenyltetrahydrofolate -> N2-Formyl-N1-5-phospho-D-ribosyl-glycinamide + 5-6-7-8-Tetrahydrofolate  (cytosol)
   Genes: NGO1224

58. THFL
   ATP + Formate + 5-6-7-8-Tetrahydrofolate <-> 10-Formyltetrahydrofolate + ADP + Phosphate  (cytosol)
   Genes: NGO0062

59. GARFT1
   10-Formyltetrahydrofolate + N1-5-Phospho-D-ribosyl-glycinamide -> N2-Formyl-N1-5-phospho-D-ribosyl-glycinamide + H + 5-6-7-8-Tetrahydrofolate  (cytosol)
   Genes: NGO1224

60. GNAT1
   heptosyl-heptosyl-kdo2-lipidA + UDP-N-acetyl-D-glucosamine -> glcNAc-heptosyl-heptosyl-kdo2-lipidA + UDP  (cytosol)
   Genes: NGO1354

61. PEAT1
   glcNAc-heptosyl-heptosyl-kdo2-lipidA + phosphatidylethanolamine-dihexadecanoyl-n-C160 -> 1-2-Diacyl-sn-glycerol-dihexadecanoyl-n-C160 + PEA-glcNAc-heptosyl-heptosyl-kdo2-lipidA  (cytosol)
   Genes: NGO1198

62. GNAT2
   galactosyl-inner-core-oligosaccharide-lipid-A, also mature lps, immunotype 8 + UDP-N-acetyl-D-glucosamine -> glcNAc-galactosyl-inner-core-oligosaccharide-lipid-A + UDP  (cytosol)
   Genes: NGO2158

63. GALT2
   glcNAc-galactosyl-inner-core-oligosaccharide-lipid-A + UDPgalactose -> galatosyl-glcNAc-galactosyl-inner-core-oligosaccharide-lipid-A + H + UDP  (cytosol)
   Genes: NGO2156

64. SIALT1
   CMP-N-acetyl neuraminate + galatosyl-glcNAc-galactosyl-inner-core-oligosaccharide-lipid-A -> CMP + mature lps, immunotype 3  (cytosol)
   Genes: NGO1081

65. HMT
   S-Adenosyl-L-methionine + L-Histidine -> S-Adenosyl-L-homocysteine + N(pi)-Methyl-L-histidine  (cytosol)
   Genes: NGO0746

66. HSTA
   Acetyl-CoA + L-Homoserine -> O-acetyl-L-homoserine + Coenzyme-A  (cytosol)
   Genes: NGO0933

67. SHSL3
   O-acetyl-L-homoserine + L-Cysteine -> Acetate + L-Cystathionine  (cytosol)
   Genes: NGO0386

68. PMCOAS
   Coenzyme-A -> Pimeloyl-CoA  (cytosol)
   Genes: NGO1481 and NGO1725

69. MDDCP6pp
   3 H2O + three-linked-disacharide-pentapeptide-murein-units-uncrosslinked-middle-of-chain -> 3 D-Alanine + three-linked-disacharide-tetrapeptide-murein-units-uncrosslinked-middle-of-chain  (periplasm)
   Genes: NGO0327 or NGO0107 or NGO0443

70. MLTGY5pp
   three-linked-disacharide-tetrapeptide-murein-units-uncrosslinked-middle-of-chain -> N-Acetyl-D-glucosamine-anhydrous-N-Acetylmuramyl-tetrapeptide + two-linked-disacharide-tetrapeptide-murein-units-uncrosslinked-middle-of-chain  (periplasm)
   Genes: NGO0626 or NGO2048

71. MTHF
   5-Methyltetrahydrofolate -> 10-Formyltetrahydrofolate  (cytosol)
   Genes: Sgene

72. NDPK9
   ATP + dIDP <-> ADP + dITP  (cytosol)
   Genes: NGO0597

73. NT14
   H2O + NMN -> Phosphate + N-Ribosylnicotinamide  (cytosol)
   Genes: NGO1058

74. NTD13
   H2O + Nicotinate-D-ribonucleotide -> Nicotinate D-ribonucleoside + Phosphate  (cytosol)
   Genes: NGO1058

75. PDXS
   O2 + Pyridoxine <-> Hydrogen-peroxide + Pyridoxal  (cytosol)
   Genes: NGO0658

76. SPODMMn
   Hydrogen-peroxide + 1e-07 Mn2 + O2 <-> 2 H + 2 Superoxide-anion  (cytosol)
   Genes: NGO0450

77. Cytochrome C Peroxidase
   Hydrogen-peroxide + 2 H -> 2 H2O  (cytosol)
   Genes: NGO1769 and NGO0994

78. PGMT1
   D-Glucose-1-phosphate <-> D-Glucose-6-phosphate  (cytosol)
   Genes: NGO0375

79. PGPP141bpp
   H2O + Phosphatidylglycerophosphate-1-dodecanoyl-2-hexadeca-trans-9-enoyl-n-141b -> Phosphatidylglycerol-1-dodecanoyl-2-hexadeca-trans-9-enoyl-n-141b + Phosphate  (periplasm)
   Genes: NGO1574

80. PLIPIDS
   0.001857 1-2-didodecanoyl-sn-glycerol-3-phosphate + 0.001157 1-2-ditetradecanoyl-sn-glycerol-3-phosphate + 0.001202 1-2-ditetradec-7-enoyl-sn-glycerol-3-phosphate + 0.003838 1-2-dihexadecanoyl-sn-glycerol-3-phosphate + 0.006675 1-2-dihexadec-trans-9-enoyl-sn-glycerol-3-phosphate + 0.000484 1-2-dioctadecanoyl-sn-glycerol-3-phosphate + 0.0008971 1-2-dioctadec-7-enoyl-sn-glycerol-3-phosphate + 0.004466 phosphatidylethanolamine-didodecanoyl-n-C120 + 0.010539 phosphatidylethanolamine-ditetradecanoyl-n-C140 + 0.002913 phosphatidylethanolamine-ditetradec-7-enoyl-n-C141 + 0.004721 pe141b + 0.009371 phosphatidylethanolamine-dihexadecanoyl-n-C160 + 0.01007 pe160a + 0.02591 pe160c + 0.0186 pe160e + 0.01562 Phosphatidylethanolamine (dihexadec-9enoyl, n-C16:1) + 0.001189 phosphatidylethanolamine-dioctadecanoyl-n-C180 + 0.022 phosphatidylethanolamine-dioctadec-7-enoyl-n-C181 + 0.001551 Phosphatidylglycerol-didodecanoyl-n-C120 + 0.001283 Phosphatidylglycerol-ditetradecanoyl-n-C140 + 0.001016 Phosphatidylglycerol-ditetradec-7-enoyl-n-C141 + 0.001668 Phosphatidylglycerol-1-dodecanoyl-2-hexadeca-trans-9-enoyl-n-141b + 0.003285 Phosphatidylglycerol-dihexadecanoyl-n-C160 + 0.002712 Phosphatidylglycerol-1-hexadecanoyl-2-dodecanoyl-n-160a + 0.001644 Phosphatidylglycerol-1-hexadecanoyl-2-myristoyl-n-160b + 0.006129 Phosphatidylglycerol-1-hexadecanoyl-2-hexadeca-trans-9-enoyl-n-160c + 0.006099 Phosphatidylglycerol-1-hexadec-trans-9-enoyl-2-octadeca-cis-7-enoyl-n-161a + 0.000418 Phosphatidylglycerol-dioctadecanoyl-n-C180 + 0.000774 Phosphatidylglycerol-dioctadec-7-enoyl-n-C181 <-> 0.1483 lipid_NM  (periplasm)

81. PLIPIDS_ESS
   0.001857 1-2-didodecanoyl-sn-glycerol-3-phosphate + 0.001157 1-2-ditetradecanoyl-sn-glycerol-3-phosphate + 0.001202 1-2-ditetradec-7-enoyl-sn-glycerol-3-phosphate + 0.003838 1-2-dihexadecanoyl-sn-glycerol-3-phosphate + 0.006675 1-2-dihexadec-trans-9-enoyl-sn-glycerol-3-phosphate + 0.000484 1-2-dioctadecanoyl-sn-glycerol-3-phosphate + 0.0008971 1-2-dioctadec-7-enoyl-sn-glycerol-3-phosphate + 0.001551 Phosphatidylglycerol-didodecanoyl-n-C120 + 0.001283 Phosphatidylglycerol-ditetradecanoyl-n-C140 + 0.001016 Phosphatidylglycerol-ditetradec-7-enoyl-n-C141 + 0.001668 Phosphatidylglycerol-1-dodecanoyl-2-hexadeca-trans-9-enoyl-n-141b + 0.003285 Phosphatidylglycerol-dihexadecanoyl-n-C160 + 0.002712 Phosphatidylglycerol-1-hexadecanoyl-2-dodecanoyl-n-160a + 0.001644 Phosphatidylglycerol-1-hexadecanoyl-2-myristoyl-n-160b + 0.006129 Phosphatidylglycerol-1-hexadecanoyl-2-hexadeca-trans-9-enoyl-n-160c + 0.006099 Phosphatidylglycerol-1-hexadec-trans-9-enoyl-2-octadeca-cis-7-enoyl-n-161a + 0.000418 Phosphatidylglycerol-dioctadecanoyl-n-C180 + 0.000774 Phosphatidylglycerol-dioctadec-7-enoyl-n-C181 <-> 0.04269 esslipid_NM  (periplasm)

82. PGPP160app
   H2O + Phosphatidylglycerophosphate-1-hexadecanoyl-2-dodecanoyl-n-160a -> Phosphatidylglycerol-1-hexadecanoyl-2-dodecanoyl-n-160a + Phosphate  (periplasm)
   Genes: NGO1574

83. PGPP160bpp
   H2O + Phosphatidylglycerophosphate-1-hexadecanoyl-2-myristoyl-n-160b -> Phosphatidylglycerol-1-hexadecanoyl-2-myristoyl-n-160b + Phosphate  (periplasm)
   Genes: NGO1574

84. PGPP160cpp
   H2O + Phosphatidylglycerophosphate-1-hexadecanoyl-2-hexadeca-trans-9-enoyl-n-160c -> Phosphatidylglycerol-1-hexadecanoyl-2-hexadeca-trans-9-enoyl-n-160c + Phosphate  (periplasm)
   Genes: NGO1574

85. PGPP160epp
   H2O + Phosphatidylglycerophosphate-1-2-dihexadec-trans-9-enoyl-n-160e -> Phosphatidylglycerol-1-2-dihexadec-trans-9-enoyl-n-160e + Phosphate  (periplasm)
   Genes: NGO1574

86. PGPP161app
   H2O + Phosphatidylglycerophosphate-1-hexadec-trans-9-enoyl-2-octadeca-cis-7-enoyl-n-161a -> Phosphatidylglycerol-1-hexadec-trans-9-enoyl-2-octadeca-cis-7-enoyl-n-161a + Phosphate  (periplasm)
   Genes: NGO1574

87. PYAMO
   H2O + O2 + Pyridoxamine -> Hydrogen-peroxide + Ammonium + Pyridoxal  (cytosol)
   Genes: NGO0658

88. SAMC
   S-Adenosyl-L-methionine -> S-Adenosylmethioninamine + CO2  (cytosol)
   Genes: Orphan

89. SHSL5
   H2O + 1e-07 Pyridoxal-5-phosphate + O-Succinyl-L-homoserine -> 2-Oxobutanoate + Ammonium + Succinate  (cytosol)
   Genes: NGO0386

90. T2DECAIy
   trans-Dec-2-enoyl-acyl-carrier-protein <-> trans-Dec-3-enoyl-acyl-carrier-protein  (cytosol)
   Genes: NGO1803

91. T2HDECI
   cis-hexadec-9-enoyl-acyl-carrier-protein-n-C161 <-> trans-hexadec-9-enoyl-acyl-carrier-protein-n-C161  (cytosol)
   Genes: NGO1802

92. AGPAT160c
   1-hexadecanoyl-sn-glycerol-3-phosphate + trans-hexadec-9-enoyl-acyl-carrier-protein-n-C161 -> acyl-carrier-protein + 1-hexadecanoyl-2-hexadeca-trans-9-enoyl-sn-glycerol-3-phosphate  (cytosol)
   Genes: NGO2069 or NGO0611

93. DASYN160c
   CTP + H + 1-hexadecanoyl-2-hexadeca-trans-9-enoyl-sn-glycerol-3-phosphate -> cdp-1-hexadecanoyl-2-hexadeca-trans-9-enoyl-sn-glycerol + Diphosphate  (cytosol)
   Genes: NGO1798

94. PGSA160c
   cdp-1-hexadecanoyl-2-hexadeca-trans-9-enoyl-sn-glycerol + Glycerol-3-phosphate -> CMP + H + Phosphatidylglycerophosphate-1-hexadecanoyl-2-hexadeca-trans-9-enoyl-n-160c  (cytosol)
   Genes: NGO1247

95. PGPP160c
   H2O + Phosphatidylglycerophosphate-1-hexadecanoyl-2-hexadeca-trans-9-enoyl-n-160c -> Phosphatidylglycerol-1-hexadecanoyl-2-hexadeca-trans-9-enoyl-n-160c + Phosphate  (cytosol)
   Genes: NGO1574

96. PSSA160c
   cdp-1-hexadecanoyl-2-hexadeca-trans-9-enoyl-sn-glycerol + L-Serine -> CMP + H + ps160c  (cytosol)
   Genes: NGO0586

97. PSD160c
   H + ps160c + 1e-07 Pyridoxal-5-phosphate -> CO2 + pe160c  (cytosol)
   Genes: NGO1206

98. AGPAT161a
   1-hexadec-trans-9-enoyl-sn-glycerol-3-phosphate + trans-hexadec-9-enoyl-acyl-carrier-protein-n-C161 -> acyl-carrier-protein + 1-2-dihexadec-trans-9-enoyl-sn-glycerol-3-phosphate  (cytosol)
   Genes: NGO2069 or NGO0611

99. DASYN161a
   CTP + H + 1-2-dihexadec-trans-9-enoyl-sn-glycerol-3-phosphate -> cdp-1-hexadec-trans-9-enoyl-2-octadeca-cis-7-enoyl-sn-glycerol + Diphosphate  (cytosol)
   Genes: NGO1798

100. PGSA161a
   cdp-1-hexadec-trans-9-enoyl-2-octadeca-cis-7-enoyl-sn-glycerol + Glycerol-3-phosphate -> CMP + H + Phosphatidylglycerophosphate-1-hexadec-trans-9-enoyl-2-octadeca-cis-7-enoyl-n-161a  (cytosol)
   Genes: NGO1247

101. PGPP161a
   H2O + Phosphatidylglycerophosphate-1-hexadec-trans-9-enoyl-2-octadeca-cis-7-enoyl-n-161a -> Phosphatidylglycerol-1-hexadec-trans-9-enoyl-2-octadeca-cis-7-enoyl-n-161a + Phosphate  (cytosol)
   Genes: NGO1574

102. PSSA161a
   cdp-1-hexadec-trans-9-enoyl-2-octadeca-cis-7-enoyl-sn-glycerol + L-Serine -> CMP + H + Phosphatidylserine (dihexadec-9-enoyl, n-C16:1)  (cytosol)
   Genes: NGO0586

103. PSD161a
   H + Phosphatidylserine (dihexadec-9-enoyl, n-C16:1) + 1e-07 Pyridoxal-5-phosphate -> CO2 + Phosphatidylethanolamine (dihexadec-9enoyl, n-C16:1)  (cytosol)
   Genes: NGO1206

104. G3PAT161ab
   Glycerol-3-phosphate + trans-hexadec-9-enoyl-acyl-carrier-protein-n-C161 -> 1-hexadec-trans-9-enoyl-sn-glycerol-3-phosphate + acyl-carrier-protein  (cytosol)
   Genes: Orphan

105. T2MRSI
   trans-Tetradec-2-enoyl-acyl-carrier-protein -> cis-Tetradec-3-enoyl-acyl-carrier-protein  (cytosol)
   Genes: NGO1804

106. 3OAS161a
   cis-Tetradec-3-enoyl-acyl-carrier-protein + H + Malonyl-acyl-carrier-protein -> 3-oxo-cis-palm-5-eoyl-acyl-carrier-protein  (cytosol)
   Genes: NGO1763

107. XPRT
   5-Phospho-alpha-D-ribose-1-diphosphate + Xanthine -> Diphosphate + Xanthosine-5-phosphate  (cytosol)
   Genes: NGO2035

108. Glutaredoxin reductase, EC 1.8.4.2
   Glutaredoxin (oxidized) + 2 Reduced-glutathione -> Glutaredoxin (reduced) + Oxidized-glutathione  (cytosol)
   Genes: NGO0114 or NGO1381 or NGO0351

Genes: NGO1804, NGO2163, NGO1763, Orphan, NGO2069, NGO0611, NGO0158, NGO1489, NGO0663, NGO0662, NGO0660, NGO0421, NGO1798, NGO1342, NGO1923, NGO0978, NGO1666, NGO0893, NGO2156, NGO1776, NGO1931, NGO1224, NGO1358, NGO1354, NGO2158, NGO0713, NGO1452, NGO0746, NGO0933, NGO0327, NGO0107, NGO0443, NGO0626, NGO2048, Sgene, NGO1418, NGO1417, NGO1416, NGO1415, NGO1414, NGO1413, NGO0597, NGO1058, NGO08225, NGO1905, NGO0658, NGO1198, NGO0375, NGO1574, NGO1247, NGO1318, NGO1481, NGO1725, NGO1206, NGO0586, NGO0386, NGO1081, NGO0450, NGO1803, NGO1802, NGO0062, NGO0580, NGO2124, NGO0082, NGO2035, NGO1769, NGO0994, NGO0114, NGO1381, NGO0351